Model Exported from COBRA Toolbox (EnuhBlaise/Halomonas-elongata-Genome-Scale-Model): ATP-driven transport
Organism: Halomonas
3 reactions and 12 genes.
The model file names no subsystems; reactions are grouped by the subsystem or pathway that their identifiers have in BiGG, VMH, KEGG or MetaCyc, so a group may be only a fragment of its pathway.

1. L-arginine transport via ABC system (ARGabc), EC 3.6.3.21
   ATP [unknownCompartment1] + H2O [unknownCompartment1] + L-Arginine [unknownCompartment2] → ADP [unknownCompartment1] + Phosphate [unknownCompartment1] + H+ [unknownCompartment1] + L-Arginine [unknownCompartment1]
   Genes: (fig_2745_489_peg_2915 and fig_2745_489_peg_2916) or (fig_2745_489_peg_2904 and fig_2745_489_peg_3237 and fig_2745_489_peg_3972) or (fig_2745_489_peg_2904 and fig_2745_489_peg_89 and fig_2745_489_peg_90)

2. L-lysine transport via ABC system (LYSabc), EC 3.6.3.21
   ATP [unknownCompartment1] + H2O [unknownCompartment1] + L-Lysine [unknownCompartment2] → ADP [unknownCompartment1] + Phosphate [unknownCompartment1] + H+ [unknownCompartment1] + L-Lysine [unknownCompartment1]
   Genes: fig_2745_489_peg_2904 and fig_2745_489_peg_89 and fig_2745_489_peg_90

3. L-threonine transport via ABC system (THRabc)
   ATP [unknownCompartment1] + H2O [unknownCompartment1] + L-Threonine [unknownCompartment2] → ADP [unknownCompartment1] + Phosphate [unknownCompartment1] + H+ [unknownCompartment1] + L-Threonine [unknownCompartment1]
   Genes: fig_2745_489_peg_2224 or (fig_2745_489_peg_2221 and fig_2745_489_peg_2222 and fig_2745_489_peg_2223 and fig_2745_489_peg_2224 and fig_2745_489_peg_2578)

Genes: fig_2745_489_peg_2915, fig_2745_489_peg_2916, fig_2745_489_peg_2904, fig_2745_489_peg_3237, fig_2745_489_peg_3972, fig_2745_489_peg_89, fig_2745_489_peg_90, fig_2745_489_peg_2224, fig_2745_489_peg_2221, fig_2745_489_peg_2222, fig_2745_489_peg_2223, fig_2745_489_peg_2578